beta-Alanine metabolism in Homo sapiens
Subsystem of Recon3D_consistent (saracardoso/Metabolic_Models), a genome-scale metabolic model of Homo sapiens. It holds 8 reactions and 15 genes.
The model file names no subsystems; reactions are grouped by the subsystem or pathway that their identifiers have in BiGG, VMH, KEGG or MetaCyc, so a group may be only a fragment of its pathway.

- H2O + O2 + Spermidine -> 1 3 Diaminopropane + 4-Aminobutanal + Hydrogen peroxide in the cytosol. Spermidine:(acceptor) oxidoreductase, no gene assigned.
- 1 3 Diaminopropane + H2O + O2 -> Beta-Aminopropion aldehyde + Hydrogen peroxide + Ammonium in the cytosol. 1,3-Diaminopropane:oxygen oxidoreductase (deaminating), encoded by AOC3 or AOC1 or AOC2 or AOC2.
- Beta-Aminopropion aldehyde + H2O + NADP+ -> Beta-Alanine + 2 H+ + NADPH in the cytosol. Aldehyde Dehydrogenase (NAD+), encoded by ALDH3A2 or ALDH2 or ALDH1B1 or ALDH9A1 or ALDH7A1.
- Beta-Alanine + ATP + L-Histidine -> AMP + L-Carnosine + H+ + Diphosphate in the cytosol. L-Histidine:beta-alanine ligase (AMP-forming) Alanine and aspartate metabolism / Histidine metabolism / beta-Alanine metabolism EC:6.3.2.11, encoded by CARNS1.
- L-Carnosine + H2O -> Beta-Alanine + L-Histidine in the cytosol. Nalpha-(beta-alanyl)-L-histidine hydrolase IR, encoded by CNDP1 or CNDP2.
- Beta-Aminopropion aldehyde + H2O + NAD+ -> Beta-Alanine + 2 H+ + NADH in the cytosol. Beta-Aminopropion aldehyde NAD+ oxidoreductase, encoded by ALDH1A2 or ALDH7A1 or ALDH1A1 or ALDH3A2 or ALDH1A2 or ALDH9A1 or ALDH1A2.
- 2-Oxoglutarate + Beta-Alanine <-> L-Glutamate + Malonate semialdehyde in the mitochondria. 3-Aminopropanoate:2-oxoglutarate aminotransferase (m) (EC 2.6.1.55, 2.6.1.19), encoded by ABAT or ABAT.
- 3-Hydroxypropionyl-CoA + H2O -> 3-Hydroxypropanoate + CoA + H+ in the mitochondria. 3-hydroxyisobutyryl-Coenzyme A hydrolase (mitochondrial) (EC 3.1.2.4), encoded by HIBCH.